Polyprenyl Metabolism in an organism or community that the file does not name
Subsystem of SRR9206332.asm1 (Gibbons-Lab/2021_microbiome_course_data), a genome-scale metabolic model of an organism or community that the file does not name. It holds 8 reactions and 4 genes.
The model file names no subsystems; reactions are grouped by the subsystem or pathway that their identifiers have in BiGG, VMH, KEGG or MetaCyc, so a group may be only a fragment of its pathway.

1. HMEDS
   2-C-methyl-D-erythritol 2,4-cyclodiphosphate + 2 Reduced ferredoxin -> 2 Oxidized ferredoxin + H2O + Hmbpp c  (cytosol)
   Genes: k141_42_126

2. HMEDR
   2 H+ + Hmbpp c + Nicotinamide adenine dinucleotide - reduced -> H2O + Isopentenyl diphosphate + Nicotinamide adenine dinucleotide  (cytosol)
   Genes: k141_42_42

3. DCPDPS
   Farnesyl diphosphate + 7 Isopentenyl diphosphate -> (E,E,E,E,E,E,E,Z,Z) Decaprenyl diphosphate + 7 Diphosphate  (cytosol)
   MetaNetX MNXR97190

4. UDPDPS2
   (E,E,E,E,E,E,E,Z,Z) Decaprenyl diphosphate + Isopentenyl diphosphate + H+ -> Diphosphate + Undecaprenyl diphosphate  (cytosol)
   Genes: k141_65_16
   MetaNetX MNXR105053

5. Decaprenyl synthase, EC 2.5.1.91
   Farnesyl diphosphate + 7 Isopentenyl diphosphate -> All trans Decaprenyl diphosphate + 7 Diphosphate  (cytosol)
   Genes: k141_50_108 or k141_65_16
   Rhea 27802, 27803; KEGG R09249; MetaNetX MNXR97778

6. Undecaprenyl-diphosphate synthase
   All trans Decaprenyl diphosphate + Isopentenyl diphosphate + H+ -> Diphosphate + Undecaprenyl diphosphate  (cytosol)
   Genes: k141_65_16
   MetaNetX MNXR105052

7. IPDPUDCT
   Geranylgeranyl diphosphate + 7 Isopentenyl diphosphate + H+ -> 7 Diphosphate + Undecaprenyl diphosphate  (cytosol)
   Genes: k141_65_16

8. 2C-methyl-D-erythritol 2,4 cyclodiphosphate dehydratase
   2-C-methyl-D-erythritol 2,4-cyclodiphosphate + H+ -> 1-hydroxy-2-methyl-2-(E)-butenyl 4-diphosphate + H2O  (cytosol)
   Genes: k141_42_126
   MetaNetX MNXR101447